Reactions with no subsystem in Edwardsiella ictaluri (strain 93-146) (part 1 of 6)
Subsystem of Path2Models BMID000000140238, a genome-scale metabolic model of Edwardsiella ictaluri (strain 93-146). It holds 847 reactions and 537 genes.

- H2O + cystathionine ⇌ homocysteine zwitterion + NH4(+) + pyruvate in the intracellular. Cystathionine L-homocysteine-lyase (deaminating) (EC 4.4.1.8), encoded by NT01EI_1053 or NT01EI_1586 or NT01EI_2145. KEGG R01285.
- H(+) + 2 L-methionine zwitterion ⇌ S-methyl-L-methionine zwitterion + homocysteine zwitterion in the intracellular. MNXR2930_i (EC 2.1.1.10), encoded by MetaCyc_GCMY_129_MONOMER.
- 7 H(+) + nitrite + 6 a reduced c-type cytochrome ⇌ NH4(+) + 2 H2O + 6 ferricytochrome c in the intracellular. MNXR61471_i (EC 1.7.2.2), no gene assigned.
- 2 a reduced c-type cytochrome + L-glutamine residue ⇌ an ubiquinol + 2 ferricytochrome c in the intracellular. MNXR61449_i (EC 1.10.2.2), no gene assigned.
- 4 H(+) + 2 H2O + 2 L-glutamine residue ⇌ 4 H(+) + 2 an ubiquinol + dioxygen in the intracellular. MNXR63906_i (EC 1.10.3.-), encoded by MetaCyc_GCMY_2205_MONOMER or MetaCyc_GCMY_2839_MONOMER or MetaCyc_GCMY_2840_MONOMER or MetaCyc_GCMY_3372_MONOMER or MetaCyc_GCMY_3373_MONOMER.
- succinate(2-) + L-glutamine residue ⇌ an ubiquinol + fumarate(2-) in the intracellular. MNXR64189_i (EC 1.3.5.1), encoded by MetaCyc_GCMY_2845_MONOMER or MetaCyc_GCMY_2846_MONOMER or MetaCyc_GCMY_2848_MONOMER.
- 5 H(+) + 2 H2O + 2 L-glutamine residue ⇌ 5 H(+) + 2 an ubiquinol + dioxygen in the intracellular. MNXR62587_i (EC 1.10.3.10, 1.10.3.11), encoded by MetaCyc_GCMY_2205_MONOMER or MetaCyc_GCMY_2839_MONOMER or MetaCyc_GCMY_3372_MONOMER.
- beta-D-glucose + L-glutamine residue ⇌ an ubiquinol + D-glucono-1,5-lactone in the intracellular. MNXR61961_i (EC 1.1.5.2), no gene assigned.
- ethanol + L-glutamine residue ⇌ an ubiquinol + acetaldehyde in the intracellular. MNXR62271_i (EC 1.1.5.5), encoded by MetaCyc_GCMY_245_MONOMER or MetaCyc_GCMY_1647_MONOMER.
- H2O + pyruvate + L-glutamine residue ⇌ CO(2) + an ubiquinol + acetate in the intracellular. MNXR62394_i (EC 1.2.5.1), encoded by MetaCyc_GCMY_752_MONOMER.
- 8 H(+) + 2 H2O + 2 L-glutamine residue ⇌ 8 H(+) + 2 an ubiquinol + dioxygen in the intracellular. MNXR63907_i (EC 1.10.3.10), encoded by MetaCyc_GCMY_2202_MONOMER or MetaCyc_GCMY_2203_MONOMER or MetaCyc_GCMY_2204_MONOMER or MetaCyc_GCMY_2205_MONOMER.
- (S)-dihydroorotate + L-glutamine residue ⇌ an ubiquinol + orotate in the intracellular. MNXR63948_i (EC 1.3.5.2, 1.3.99.11), encoded by MetaCyc_GCMY_1359_MONOMER.
- L-glutamine residue + sn-glycerol 3-phosphate(2-) ⇌ an ubiquinol + glycerone phosphate in the intracellular. MNXR63900_i (EC 1.1.5.3), encoded by MetaCyc_GCMY_3435_MONOMER or MetaCyc_GCMY_3436_MONOMER or MetaCyc_GCMY_3437_MONOMER or MetaCyc_GCMY_3654_MONOMER.
- H(+) + an ubiquinol + (S)-1-pyrroline-5-carboxylate ⇌ L-proline + L-glutamine residue in the intracellular. MNXR63984_i, encoded by MetaCyc_GCMY_2103_MONOMER.
- H(+) + NADH(2-) + L-glutamine residue ⇌ an ubiquinol + NAD(+) in the intracellular. MNXR63912_i (EC 1.6.5.3, 1.6.5.9), encoded by MetaCyc_GCMY_2313_MONOMER or MetaCyc_GCMY_2644_MONOMER or MetaCyc_GCMY_2645_MONOMER or MetaCyc_GCMY_2646_MONOMER or MetaCyc_GCMY_2648_MONOMER or MetaCyc_GCMY_2649_MONOMER or MetaCyc_GCMY_2650_MONOMER or MetaCyc_GCMY_2651_MONOMER or MetaCyc_GCMY_2654_MONOMER.
- 5 H(+) + NADH(2-) + L-glutamine residue ⇌ 4 H(+) + an ubiquinol + NAD(+) in the intracellular. MNXR62045_i (EC 1.6.5.3), encoded by MetaCyc_GCMY_2313_MONOMER or MetaCyc_GCMY_2644_MONOMER or MetaCyc_GCMY_2645_MONOMER or MetaCyc_GCMY_2646_MONOMER or MetaCyc_GCMY_2648_MONOMER or MetaCyc_GCMY_2649_MONOMER or MetaCyc_GCMY_2650_MONOMER or MetaCyc_GCMY_2651_MONOMER or MetaCyc_GCMY_2653_MONOMER or MetaCyc_GCMY_2654_MONOMER.
- nitrite + H2O + L-glutamine residue ⇌ an ubiquinol + nitrate in the intracellular. MNXR63940_i (EC 1.7.99.4), encoded by MetaCyc_GCMY_252_MONOMER or MetaCyc_GCMY_254_MONOMER or MetaCyc_GCMY_255_MONOMER or MetaCyc_GCMY_1202_MONOMER.
- nitrite + ferricytochrome ⇌ nitrate + ferrocytochrome in the intracellular. MNXR62049_i (EC 1.9.6.1), encoded by MetaCyc_GCMY_252_MONOMER or MetaCyc_GCMY_254_MONOMER or MetaCyc_GCMY_255_MONOMER or MetaCyc_GCMY_1202_MONOMER.
- 2 H(+) + nitrite + H2O + a menaquinone ⇌ 2 H(+) + nitrate + a menaquinol in the intracellular. MNXR52426_i (EC 1.7.5.1), encoded by MetaCyc_GCMY_252_MONOMER or MetaCyc_GCMY_254_MONOMER or MetaCyc_GCMY_255_MONOMER or MetaCyc_GCMY_1202_MONOMER.
- 2 H(+) + H2 + a menaquinone ⇌ 2 H(+) + a menaquinol in the intracellular. MNXR63898_i (EC 1.12.99.6), encoded by MetaCyc_GCMY_2633_MONOMER or MetaCyc_GCMY_2634_MONOMER or MetaCyc_GCMY_2635_MONOMER or MetaCyc_GCMY_2636_MONOMER or MetaCyc_GCMY_3378_MONOMER or MetaCyc_GCMY_3379_MONOMER.
- protoporphyrinogen(2-) + 3 a menaquinone ⇌ 3 a menaquinol + Protoporphyrin in the intracellular. MNXR63934_i (EC 1.3.5.3), encoded by MetaCyc_GCMY_152_MONOMER.
- a menaquinol + oxaloacetate ⇌ a menaquinone + (S)-malate in the intracellular. MNXR52452_i (EC 1.1.5.4), no gene assigned.
- 2 H(+) + formate + a menaquinone ⇌ H(+) + CO(2) + a menaquinol in the intracellular. MNXR52040_i (EC 1.1.5.6), encoded by MetaCyc_GCMY_3690_MONOMER or MetaCyc_GCMY_3691_MONOMER.
- H2O + dimethyl sulfide + a menaquinone ⇌ a menaquinol + dimethyl sulfoxide in the intracellular. MNXR52032_i (EC 1.8.5.3), encoded by MetaCyc_GCMY_2452_MONOMER or MetaCyc_GCMY_2453_MONOMER.
- succinate(2-) + a menaquinone ⇌ a menaquinol + fumarate(2-) in the intracellular. MNXR52112_i (EC 1.3.5.4), encoded by MetaCyc_GCMY_388_MONOMER or MetaCyc_GCMY_389_MONOMER or MetaCyc_GCMY_390_MONOMER or MetaCyc_GCMY_391_MONOMER.
- 5 H(+) + NADH(2-) + a menaquinone ⇌ 4 H(+) + a menaquinol + NAD(+) in the intracellular. MNXR63917_i (EC 1.6.5.-), encoded by MetaCyc_GCMY_2653_MONOMER.
- H2O + trimethylamine + a menaquinone ⇌ H(+) + a menaquinol + trimethylamine N-oxide in the intracellular. MNXR52433_i (EC 1.7.2.3), encoded by MetaCyc_GCMY_298_MONOMER.
- H2O + trimethylamine + NAD(+) ⇌ 2 H(+) + NADH(2-) + trimethylamine N-oxide in the intracellular. NADH:trimethylamine-N-oxide oxidoreductase (EC 1.6.6.9, 1.7.2.3), encoded by MetaCyc_GCMY_298_MONOMER. KEGG R02559.
- CoA + pyruvate + NAD(+) ⇌ NADH(2-) + CO(2) + acetyl-CoA(4-) in the intracellular. pyruvate:NAD+ 2-oxidoreductase (CoA-acetylating) (EC 1.2.1.-, 1.2.1.51, 1.2.4.1, 1.8.1.4, 2.3.1.12), encoded by NT01EI_0758 or NT01EI_0759 or NT01EI_0760 or NT01EI_2463 or NT01EI_3843 or MetaCyc_GCMY_752_MONOMER. KEGG R00209.
- acetyl-CoA(4-) + Carboxybiotin-carboxyl-carrier protein ⇌ malonyl-CoA(5-) + Holo-[carboxylase] in the intracellular. Acetyl-CoA:carbon-dioxide ligase (ADP-forming) (EC 6.4.1.2), encoded by NT01EI_0855 or NT01EI_2718 or NT01EI_3500 or NT01EI_3501. KEGG R04386.
- ATP + bicarbonate + Holo-[carboxylase] ⇌ Carboxybiotin-carboxyl-carrier protein + ADP + phosphate in the intracellular. biotin-carboxyl-carrier-protein:carbon-dioxide ligase (ADP-forming) (EC 6.3.4.14), encoded by NT01EI_3501 or NT01EI_0855 or NT01EI_2718 or NT01EI_3500. KEGG R04385.
- a biotinylated [BCCP dimer] + malonyl-CoA ⇌ a carboxylated-biotinylated [BCCP dimer] + acetyl-CoA(4-) in the intracellular. MNXR63875_i (EC 6.4.1.2), no gene assigned.
- H(+) + a carboxylated-biotinylated [BCCP dimer] + ADP + phosphate ⇌ ATP + bicarbonate + a biotinylated [BCCP dimer] in the intracellular. MNXR20175_i (EC 6.3.4.14), encoded by MetaCyc_GCMY_3472_MONOMER.
- oxaloacetate + phosphate ⇌ bicarbonate + phosphoenolpyruvate in the intracellular. MNXR6776_i (EC 4.1.1.31), encoded by MetaCyc_GCMY_3826_MONOMER.
- H(+) + 3-oxo-24-(isopropanoyl)-cholest-4,24-dien-26-oyl-CoA + ADP + phosphate ⇌ 3-oxo-24-ethyl-cholest-4,24-dien-26-oyl-CoA + ATP + bicarbonate in the intracellular. MNXR22361_i (EC 6.4.1.-), no gene assigned.
- 3-oxo-24-ethyl-cholest-4,24-dien-26-oyl-CoA + AH2 ⇌ 3-oxo-24-ethyl-cholest-4-en-26-oyl-CoA + an oxidized electron acceptor in the intracellular. MNXR62687_i (EC 1.3.99.-), no gene assigned.
- 2 H(+) + 3-oxo-24-ethyl-cholest-4-en-26-oate + CoA + ATP ⇌ 3-oxo-24-ethyl-cholest-4-en-26-oyl-CoA + diphosphate(3-) + AMP in the intracellular. MNXR22363_i (EC 6.2.1.-), no gene assigned.
- diphosphate(3-) + AMP + L-carnitinyl-CoA ⇌ CoA + (R)-carnitine + ATP in the intracellular. MNXR62007_i (EC 6.2.1.-), encoded by MetaCyc_GCMY_2931_MONOMER or MetaCyc_GCMY_2933_MONOMER.
- 4-(trimethylammonio)butanoate + L-carnitinyl-CoA ⇌ (R)-carnitine + gamma-butyrobetainyl-CoA in the intracellular. MNXR63868_i (EC 2.8.3.-), encoded by MetaCyc_GCMY_2934_MONOMER.
- crotonobetainyl-CoA + AH2 ⇌ gamma-butyrobetainyl-CoA + an oxidized electron acceptor in the intracellular. MNXR61909_i (EC 1.3.99.-), encoded by MetaCyc_GCMY_2935_MONOMER.
- AH2 + fumarate(2-) ⇌ succinate(2-) + an oxidized electron acceptor in the intracellular. succinate:acceptor oxidoreductase (EC 1.3.99.1), encoded by NT01EI_0389 or NT01EI_0390 or NT01EI_0391 or NT01EI_0392 or NT01EI_2869 or NT01EI_2870 or NT01EI_2871 or NT01EI_2872 or MetaCyc_GCMY_388_MONOMER or MetaCyc_GCMY_389_MONOMER. KEGG R00412.
- H(+) + HSO(3)(-) + hydrogen sulfide + an oxidized electron acceptor ⇌ AH2 + trioxidosulfanidosulfate(1-) in the intracellular. MNXR63499_i (EC 1.97.1.-), encoded by MetaCyc_GCMY_1833_MONOMER or MetaCyc_GCMY_1835_MONOMER.
- H2O + 3-demethylubiquinol-8 + an oxidized electron acceptor ⇌ 5-methoxy-2-methyl-3-octaprenylhydroquinone + AH2 + dioxygen in the intracellular. MNXR62055_i (EC 1.14.-.-), encoded by MetaCyc_GCMY_2898_MONOMER.
- H(+) + 5-methoxy-2-methyl-3-octaprenylhydroquinone + S-adenosyl-L-homocysteine ⇌ S-adenosyl-L-methionine + 6-methoxy-2-octaprenylhydroquinone in the intracellular. MNXR36762_i (EC 2.1.1.201), encoded by MetaCyc_GCMY_137_MONOMER.
- H2O + NADP(+) + 6-methoxy-2-octaprenylhydroquinone ⇌ H(+) + 2-methoxy-6-(all-trans-octaprenyl)phenol + dioxygen + NADPH in the intracellular. MNXR36761_i (EC 1.14.13.-), encoded by MetaCyc_GCMY_3327_MONOMER.
- H(+) + 2-iminoacetate + hydrogen peroxide ⇌ glycine + dioxygen in the intracellular. MNXR22261_i (EC 1.4.3.19), no gene assigned.
- H(+) + glycine + succinyl-CoA ⇌ CoA + CO(2) + 5-aminolevulinate in the intracellular. MNXR61836_i (EC 2.3.1.37), encoded by MetaCyc_GCMY_71_MONOMER.
- CoA + 2-oxoglutarate + NAD(+) ⇌ NADH(2-) + CO(2) + succinyl-CoA(5-) in the intracellular. 2-Oxoglutarate dehydrogenase complex (EC 1.2.1.52, 1.2.4.2, 1.8.1.4, 2.3.1.61), encoded by NT01EI_0760 or NT01EI_2867 or NT01EI_2868 or NT01EI_3843. KEGG R08549.
- 2 H(+) + 2-oxoglutarate + Enzyme N6-(lipoyl)lysine ⇌ CO(2) + [Dihydrolipoyllysine-residue succinyltransferase] S-succinyldihydrolipoyllysine in the intracellular. 2-oxoglutarate:[dihydrolipoyllysine-residue succinyltransferase]-lipoyllysine 2-oxidoreductase (decarboxylating, acceptor-succinylating) (EC 1.2.4.2), encoded by NT01EI_0760 or NT01EI_2867 or NT01EI_2868 or NT01EI_3843. KEGG R01700.
- H(+) + formate ⇌ CO(2) + H2 in the intracellular. R09094, encoded by NT01EI_3278 or NT01EI_3713 or NT01EI_3714 or NT01EI_3715 or NT01EI_3716 or MetaCyc_GCMY_3245_MONOMER. KEGG R09094.
- NAD(+) + (2R,3S)-3-isopropylmalate(2-) ⇌ NADH(2-) + CO(2) + 4-methyl-2-oxopentanoate in the intracellular. RXN-13158.c (EC 1.1.1.85), encoded by NT01EI_0719 or MetaCyc_GCMY_713_MONOMER. KEGG R10052.
- (S)-3-methyl-2-oxovalerate + an [apo BCAA dehydrogenase E2 protein] N6-lipoyl-L-lysine ⇌ [lipoamide acyltransferase] N6-S-[2-methylbutanoyl]dihydrolipoyl-L-lysine + CO(2) in the intracellular. MNXR20554_i (EC 1.2.4.4), no gene assigned.
- 2-methylbutanoyl-CoA + an [apo BCAA dehydrogenase E2 protein] N6-dihydrolipoyl-L-lysine ⇌ [lipoamide acyltransferase] N6-S-[2-methylbutanoyl]dihydrolipoyl-L-lysine + CoA in the intracellular. MNXR37192_i (EC 2.3.1.168), no gene assigned.
- CoA + (S)-3-methyl-2-oxovalerate + NAD(+) ⇌ NADH(2-) + CO(2) + 2-methylbutanoyl-CoA in the intracellular. (S)-3-methyl-2-oxopentanoate:NAD+ 2-oxidoreductase (CoA-methylbutanoylating) (EC 1.2.1.-, 1.2.1.25), encoded by MetaCyc_GCMY_754_MONOMER. KEGG R03171.
- an oxidized electron-transfer flavoprotein + 2-methylbutanoyl-CoA ⇌ a reduced electron-transfer flavoprotein + 2-methylbut-2-enoyl-CoA in the intracellular. MNXR36760_i (EC 1.3.8.5), no gene assigned.
- crotonoyl-CoA(4-) + a reduced electron-transfer flavoprotein ⇌ an oxidized electron-transfer flavoprotein + butanoyl-CoA in the intracellular. MNXR20180_i (EC 1.3.8.1), no gene assigned.
- H2O + 2-methylbut-2-enoyl-CoA ⇌ 2-methyl-3-hydroxybutyryl-CoA in the intracellular. MNXR64201_i (EC 4.2.1.17), encoded by MetaCyc_GCMY_2932_MONOMER.
- H(+) + NADH(2-) + 2-methylacetoacetyl-CoA(4-) ⇌ 2-methyl-3-hydroxybutyryl-CoA + NAD(+) in the intracellular. MNXR61443_i (EC 1.1.1.178), no gene assigned.
- 3 H(+) + 2 NADH(2-) + L-histidine zwitterion ⇌ L-histidinol(1+) + H2O + 2 NAD(+) in the intracellular. L-Histidinol:NAD+ oxidoreductase (EC 1.1.1.23), encoded by NT01EI_2565 or MetaCyc_GCMY_2541_MONOMER. KEGG R01158.
- H2O + octanal + NAD(+) ⇌ 2 H(+) + NADH(2-) + octanoate in the intracellular. MNXR20704_i (EC 1.2.1.3), encoded by MetaCyc_GCMY_3445_MONOMER.
- H(+) + NADH(2-) + a trans-2-enoyl-[acyl-carrier protein] ⇌ a 2,3,4-saturated fatty acyl-[acp] + NAD(+) in the intracellular. MNXR20330_i (EC 1.3.1.9), no gene assigned.
- H(+) + a trans-2-enoyl-[acyl-carrier protein] + NADPH ⇌ NADP(+) + a 2,3,4-saturated fatty acyl-[acp] in the intracellular. MNXR20331_i (EC 1.3.1.10), no gene assigned.
- a 1,2-diacylglycerol-3-phosphate + holo-[acyl-carrier protein] ⇌ 1-acyl-sn-glycerol 3-phosphate + a 2,3,4-saturated fatty acyl-[acp] in the intracellular. MNXR63931_i (EC 2.3.1.51), no gene assigned.
- a 1,2-diacylglycerol-3-phosphate + holo-[acyl-carrier protein] ⇌ 1-acyl-sn-glycerol 3-phosphate + acyl-[acyl-carrier protein] in the intracellular. acyl-ACP:1-acyl-sn-glycerol-3-phosphate 2-O-acyltransferase (EC 2.3.1.51), encoded by MetaCyc_GCMY_203_MONOMER. KEGG R09381.
- sn-glycerol 3-phosphate(2-) + acyl-[acyl-carrier protein] ⇌ 1-acyl-sn-glycerol 3-phosphate + holo-[acyl-carrier protein] in the intracellular. acyl-ACP:sn-glycerol-3-phosphate 1-O-acyltransferase (EC 2.3.1.15), encoded by MetaCyc_GCMY_224_MONOMER or MetaCyc_GCMY_525_MONOMER. KEGG R09380.
- holo-[acyl-carrier protein] + a [glycine-cleavage complex H protein] N6-octanoyl-L-lysine ⇌ an octanoyl-[acp] + glycine cleavage system lipoyl carrier in the intracellular. MNXR62757_i (EC 2.3.1.181), encoded by MetaCyc_GCMY_2923_MONOMER.
- an octanoyl-[acp] + lipoylprotein ⇌ a [lipoyl-carrier protein] N6-octanoyl-L-lysine + holo-[acyl-carrier protein] in the intracellular. MNXR63989_i (EC 2.3.1.181), encoded by MetaCyc_GCMY_2923_MONOMER.
- 2 5'-deoxyadenosine + 2 L-methionine zwitterion + a [lipoyl-carrier protein] N6-lipoyl-L-lysine ⇌ 2 S-adenosyl-L-methionine + a [lipoyl-carrier protein] N6-octanoyl-L-lysine + 2 hydrogen sulfide in the intracellular. MNXR63990_i (EC 2.8.1.8), encoded by MetaCyc_GCMY_2924_MONOMER.
- a [glycine-cleavage complex H protein] N6-octanoyl-L-lysine + lipoylprotein ⇌ a [lipoyl-carrier protein] N6-octanoyl-L-lysine + glycine cleavage system lipoyl carrier in the intracellular. MNXR62756_i (EC 2.3.1.-), no gene assigned.
- ATP + octanoate + lipoylprotein ⇌ diphosphate(3-) + AMP + a [lipoyl-carrier protein] N6-octanoyl-L-lysine in the intracellular. MNXR63877_i, no gene assigned.
- acetate + ATP + a [citrate-lyase] (thiol form) ⇌ diphosphate(3-) + AMP + a [citrate-lyase] (acetyl form) in the intracellular. MNXR20224_i (EC 6.2.1.22), encoded by MetaCyc_GCMY_233_MONOMER.
- oxaloacetate + a [citrate-lyase] (acetyl form) ⇌ a [citrate-lyase] (citryl form) in the intracellular. MNXR20228_i (EC 4.1.3.34), encoded by MetaCyc_GCMY_229_MONOMER or MetaCyc_GCMY_230_MONOMER or MetaCyc_GCMY_231_MONOMER or MetaCyc_GCMY_232_MONOMER.
- citrate + a [citrate-lyase] (acetyl form) ⇌ a [citrate-lyase] (citryl form) + acetate in the intracellular. MNXR20229_i (EC 2.8.3.10), encoded by MetaCyc_GCMY_229_MONOMER or MetaCyc_GCMY_230_MONOMER or MetaCyc_GCMY_231_MONOMER or MetaCyc_GCMY_232_MONOMER.
- citrate ⇌ acetate + oxaloacetate in the intracellular. citrate oxaloacetate-lyase (forming acetate from the pro-S carboxymethyl group of citrate) (EC 4.1.3.6), encoded by NT01EI_0230 or NT01EI_0232 or NT01EI_0233 or NT01EI_2875 or MetaCyc_GCMY_229_MONOMER or MetaCyc_GCMY_230_MONOMER or MetaCyc_GCMY_231_MONOMER or MetaCyc_GCMY_232_MONOMER. KEGG R00362.
- H(+) + thioredoxin + trioxidosulfanidosulfate(1-) + O-acetyl-L-serine zwitterion ⇌ thioredoxin disulfide + acetate + L-cysteine zwitterion + HSO(3)(-) in the intracellular. O3-acetyl-L-serine:thiosulfate 2-amino-2-carboxyethyltransferase (reducing, L-cysteine-forming) (EC 2.5.1.47, 2.5.1.49, 4.2.99.8), encoded by NT01EI_1246 or NT01EI_1899. KEGG R04859.
- H2O + 13-sophorosyloxydocosanoate 6',6''-diacetate ⇌ H(+) + acetate + 13-[O(2')-β-D-glucopyranosyl-β-D-glucopyranosyloxy]docosanoate O(6'')-acetate in the intracellular. MNXR61935_i (EC 3.1.1.6), encoded by MetaCyc_GCMY_2944_MONOMER.
- H2O + 13-[O(2')-β-D-glucopyranosyl-β-D-glucopyranosyloxy]docosanoate O(6'')-acetate ⇌ H(+) + acetate + 13-[O(2')-β-D-glucopyranosyl-β-D-glucopyranosyloxy]docosanoate in the intracellular. MNXR61934_i (EC 3.1.1.6), encoded by MetaCyc_GCMY_2944_MONOMER.
- a sophorosyloxyfatty acid 6',6''-diacetate: + H2O ⇌ a sophorosyloxyfatty acid O(6'')-acetate: + acetate + H(+) in the intracellular. RXN-13889, encoded by MetaCyc_GCMY_2944_MONOMER.
- a sophorosyloxyfatty acid O(6'')-acetate: + H2O ⇌ a sophorosyloxyfatty acid: + acetate + H(+) in the intracellular. RXN-13890, encoded by MetaCyc_GCMY_2944_MONOMER.
- H2O + acetyl ester ⇌ H(+) + acetate + a primary alcohol in the intracellular. Acetic-ester acetylhydrolase (EC 3.1.1.6), encoded by MetaCyc_GCMY_2944_MONOMER. KEGG R00628.
- acceptor beta-D-glucuronoside + H2O ⇌ a primary alcohol + D-glucuronate in the intracellular. MNXR61891_i (EC 3.2.1.31), encoded by MetaCyc_GCMY_3402_MONOMER.
- a primary alcohol + 2 an oxidized cytochrome c550 ⇌ aldehyde + 2 a reduced cytochrome c550 in the intracellular. MNXR37387_i (EC 1.1.2.8), encoded by MetaCyc_GCMY_245_MONOMER or MetaCyc_GCMY_1647_MONOMER.
- H2O + aldehyde + NADP(+) ⇌ 2 H(+) + NADPH + fatty acid anion in the intracellular. aldehyde:NADP+ oxidoreductase (EC 1.2.1.4, 1.2.1.5), encoded by MetaCyc_GCMY_3445_MONOMER. KEGG R00634.
- H2O + acyl-CoA ⇌ H(+) + CoA + fatty acid anion in the intracellular. Acyl-CoA hydrolase (EC 3.1.2.18, 3.1.2.19, 3.1.2.20), encoded by MetaCyc_GCMY_1081_MONOMER. KEGG R00383.
- ATP + fatty acid anion + holo-[acyl-carrier protein] ⇌ diphosphate(3-) + AMP + a 2,3,4-saturated fatty acyl-[acp] in the intracellular. MNXR63930_i (EC 6.2.1.20), encoded by MetaCyc_GCMY_3239_MONOMER.
- CO(2) + a 3-oxoacyl-[acp] + holo-[acyl-carrier protein] ⇌ a 2,3,4-saturated fatty acyl-[acp] + a malonyl-[acp] in the intracellular. MNXR36837_i (EC 2.3.1.41), encoded by MetaCyc_GCMY_2345_MONOMER.
- CO(2) + a 3-oxo-palmitoyl-[acp] + holo-[acyl-carrier protein] ⇌ a myristoyl-[acp] + a malonyl-[acp] in the intracellular. MNXR37885_i (EC 2.3.1.41), no gene assigned.
- ATP + myristate + holo-[acyl-carrier protein] ⇌ diphosphate(3-) + AMP + a myristoyl-[acp] in the intracellular. MNXR62884_i (EC 6.2.1.20), encoded by MetaCyc_GCMY_3239_MONOMER.
- holo-[acyl-carrier protein] + Kdo2-lipid A(6-) ⇌ (KDO)2-(lauroyl)-lipid IVA + a myristoyl-[acp] in the intracellular. MNXR37201_i (EC 2.3.1.-), encoded by MetaCyc_GCMY_1587_MONOMER.
- (KDO)2-(palmitoleoyl-myristoyl)-lipid A + holo-[acyl-carrier protein] ⇌ a myristoyl-[acp] + (KDO)2-(palmitoleoyl)-lipid IVA in the intracellular. MNXR37202_i (EC 2.3.1.-), encoded by MetaCyc_GCMY_1587_MONOMER.
- (KDO)2-(palmitoleoyl)-lipid IVA + holo-[acyl-carrier protein] ⇌ a palmitoleoyl-[acp] + (KDO)2-lipid IVA in the intracellular. MNXR37224_i (EC 2.3.1.-), no gene assigned.
- H2O + a palmitoleoyl-[acp] ⇌ H(+) + holo-[acyl-carrier protein] + palmitoleate in the intracellular. MNXR37888_i (EC 3.1.2.14), no gene assigned.
- UDP-N-acetyl-alpha-D-glucosamine(2-) + an (3R)-3-hydroxymyristoyl-[acp] ⇌ UDP-3-O-[(3R)-3-hydroxytetradecanoyl]-N-acetyl-alpha-D-glucosamine + holo-[acyl-carrier protein] in the intracellular. MNXR38095_i (EC 2.3.1.129), no gene assigned.
- H(+) + HSO(3)(-) + hydrogen sulfide + organic disulfide ⇌ trioxidosulfanidosulfate(1-) + 2 holo-[acyl-carrier protein] in the intracellular. MNXR37768_i (EC 2.8.1.3), encoded by MetaCyc_GCMY_1833_MONOMER or MetaCyc_GCMY_1835_MONOMER.
- CO(2) + a 3-oxo-myristoyl-[acp] + holo-[acyl-carrier protein] ⇌ a dodecanoyl-[acp] + a malonyl-[acp] in the intracellular. MNXR37884_i (EC 2.3.1.41), no gene assigned.
- CO(2) + a 3-oxo-dodecanoyl-[acp] + holo-[acyl-carrier protein] ⇌ a decanoyl-[acp] + a malonyl-[acp] in the intracellular. MNXR37883_i (EC 2.3.1.41), no gene assigned.
- CO(2) + a 3-oxo-decanoyl-[acp] + holo-[acyl-carrier protein] ⇌ an octanoyl-[acp] + a malonyl-[acp] in the intracellular. MNXR37882_i (EC 2.3.1.41), no gene assigned.
- H(+) + 5'-S-methyl-5'-thioadenosine + VAI-2 + holo-[acyl-carrier protein] ⇌ S-adenosyl-L-methionine + an octanoyl-[acp] in the intracellular. MNXR62130_i (EC 2.3.1.184), encoded by MetaCyc_GCMY_2856_MONOMER.
- ATP + octanoate + holo-[acyl-carrier protein] ⇌ diphosphate(3-) + AMP + an octanoyl-[acp] in the intracellular. MNXR37668_i (EC 6.2.1.20), encoded by MetaCyc_GCMY_3239_MONOMER.
- a carboxy-adenylated small subunit of molybdopterin synthase + diphosphate(3-) ⇌ a small subunit of molybdopterin synthase + ATP in the intracellular. MNXR21418_i (EC 2.7.7.80), no gene assigned.
- 2 a small subunit of molybdopterin synthase + molybdopterin(3-) ⇌ 2 a thiocarboxylated small subunit of molybdopterin synthase + precursor Z + H2O in the intracellular. MNXR63500_i (EC 2.8.1.12), no gene assigned.
- a carboxy-adenylated small subunit of molybdopterin synthase + an [L-cysteine desulfurase]-S-sulfanyl-L-cysteine ⇌ a thiocarboxylated small subunit of molybdopterin synthase + AMP + an L-cysteine desulfurase in the intracellular. MNXR22178_i (EC 2.8.1.11), encoded by MetaCyc_GCMY_1259_MONOMER.
- AMP + an L-cysteine desulfurase + a thiocarboxy-adenylated-[ThiS-Protein] ⇌ an [L-cysteine desulfurase]-S-sulfanyl-L-cysteine + a carboxy-adenylated-[ThiS sulfur-carrier protein] in the intracellular. MNXR22265_i, no gene assigned.
- an L-cysteine desulfurase + S-sulfanyl-[acceptor] ⇌ an [L-cysteine desulfurase]-S-sulfanyl-L-cysteine + a sulfur acceptor in the intracellular. MNXR49618_i, encoded by MetaCyc_GCMY_3156_MONOMER.
- L-cysteine zwitterion + an L-cysteine desulfurase ⇌ L-alanine zwitterion + an [L-cysteine desulfurase]-S-sulfanyl-L-cysteine in the intracellular. MNXR24160_i (EC 2.8.1.7), encoded by MetaCyc_GCMY_3156_MONOMER.
- H2O + 3-sulfino-L-alanine ⇌ L-alanine zwitterion + HSO(3)(-) in the intracellular. MNXR24150_i (EC 4.4.1.-), encoded by MetaCyc_GCMY_812_MONOMER.
- H(+) + a pimelyl-[acp] + L-alanine zwitterion ⇌ 8-amino-7-oxononanoic acid zwitterion + CO(2) + holo-[acyl-carrier protein] in the intracellular. MNXR37414_i (EC 2.3.1.47), encoded by MetaCyc_GCMY_2805_MONOMER.
- CO(2) + a 3-oxo-octanoyl-[acp] + holo-[acyl-carrier protein] ⇌ a malonyl-[acp] + a hexanoyl-[acp] in the intracellular. MNXR37881_i (EC 2.3.1.41), no gene assigned.
- a 3-oxo-cis-Δ7-tetradecenoyl-[acp] + CO(2) + holo-[acyl-carrier protein] ⇌ a cis-Δ5-dodecenoyl-[acp] + a malonyl-[acp] in the intracellular. MNXR37315_i (EC 2.3.1.41), no gene assigned.
- H(+) + a trans-Δ3-cis-Δ5-dodecenoyl-[acp] + NADPH ⇌ a cis-Δ5-dodecenoyl-[acp] + NADP(+) in the intracellular. MNXR24132_i (EC 1.3.1.10), no gene assigned.
- H(+) + (S)-2-hydroxy-2-ethyl-3-oxobutanoate + NADPH ⇌ (2R,3R)-2,3-dihydroxy-3-methylpentanoate + NADP(+) in the intracellular. MNXR3146_i (EC 1.1.1.86), encoded by MetaCyc_GCMY_81_MONOMER.
- H(+) + CoA-disulfide + NADPH ⇌ 2 CoA + NADP(+) in the intracellular. CoA:NADP+ oxidoreductase (EC 1.8.1.14), encoded by MetaCyc_GCMY_1136_MONOMER. KEGG R07175.
- glycolaldehyde + H(+) + NADPH ⇌ ethylene glycol + NADP(+) in the intracellular. RXN-14023, encoded by MetaCyc_GCMY_3445_MONOMER.
- H(+) + H(+) + apo-4'-lycopenoate + NADPH ⇌ apo-4'-lycopenal + H2O + NADP(+) in the intracellular. MNXR62516_i (EC 1.2.1.-), encoded by MetaCyc_GCMY_3445_MONOMER.
- H(+) + NADPH + acetoacetyl-CoA ⇌ (R)-3-hydroxybutanoyl-CoA(4-) + NADP(+) in the intracellular. MNXR63284_i (EC 1.1.1.36), encoded by MetaCyc_GCMY_2347_MONOMER.
- H(+) + NADPH + precorrin-6A ⇌ NADP(+) + precorrin-6B in the intracellular. MNXR32099_i (EC 1.3.1.54), encoded by MetaCyc_GCMY_2163_MONOMER.
- 2 H(+) + riboflavin + NADPH ⇌ H(+) + reduced riboflavin + NADP(+) in the intracellular. reduced-riboflavin:NADP+ oxidoreductase (EC 1.5.1.30, 1.5.1.41), encoded by MetaCyc_GCMY_148_MONOMER. KEGG R05707.
- H(+) + NADPH ⇌ NADP(+) + H2 in the intracellular. hydrogen:NADP+ oxidoreductase (EC 1.12.1.2, 1.12.1.3), encoded by MetaCyc_GCMY_2633_MONOMER or MetaCyc_GCMY_2634_MONOMER or MetaCyc_GCMY_2635_MONOMER or MetaCyc_GCMY_2636_MONOMER or MetaCyc_GCMY_3378_MONOMER or MetaCyc_GCMY_3379_MONOMER. KEGG R07181.
- 5 H(+) + NADH(2-) + 2 reduced ferredoxin ⇌ 2 oxidized ferredoxin + NAD(+) + 2 H2 in the intracellular. hydrogen:NAD+, ferredoxin oxidoreductase (EC 1.12.1.4), encoded by MetaCyc_GCMY_2633_MONOMER or MetaCyc_GCMY_2634_MONOMER or MetaCyc_GCMY_2635_MONOMER or MetaCyc_GCMY_2636_MONOMER or MetaCyc_GCMY_3378_MONOMER or MetaCyc_GCMY_3379_MONOMER. KEGG R09508.
- 2 H(+) + reduced ferredoxin ⇌ oxidized ferredoxin + H2 in the intracellular. hydrogen:ferredoxin oxidoreductase (EC 1.12.7.2, 1.12.99.-), encoded by MetaCyc_GCMY_2633_MONOMER or MetaCyc_GCMY_2634_MONOMER or MetaCyc_GCMY_2635_MONOMER or MetaCyc_GCMY_2636_MONOMER or MetaCyc_GCMY_3378_MONOMER or MetaCyc_GCMY_3379_MONOMER. KEGG R00019.
- H(+) + CO(2) + reduced ferredoxin ⇌ oxidized ferredoxin + H2O + carbon monoxide in the intracellular. MNXR57132_i (EC 1.2.7.4), no gene assigned.
- CoA + a [methyl-Co(III) corrinoid Fe-S protein] + carbon monoxide ⇌ acetyl-CoA(4-) + a [Co(I) corrinoid Fe-S protein] in the intracellular. MNXR61853_i (EC 2.3.1.169), encoded by MetaCyc_GCMY_192_MONOMER.
- 5-methyltetrahydrofolate(2-) + a [Co(I) corrinoid Fe-S protein] ⇌ (6S)-5,6,7,8-tetrahydrofolate + a [methyl-Co(III) corrinoid Fe-S protein] in the intracellular. MNXR20546_i (EC 2.1.1.258), no gene assigned.
- (6R)-5,10-methylenetetrahydrofolate + H2O ⇌ formaldehyde + (6S)-5,6,7,8-tetrahydrofolate in the intracellular. R09093, no gene assigned. KEGG R09093.
- 2 H2O + formaldehyde ⇌ methanol + hydrogen peroxide in the intracellular. methanol:hydrogen-peroxide oxidoreductase (EC 1.11.1.21, 1.11.1.6, 1.11.1.7), encoded by NT01EI_0971. KEGG R00602.
- H2O + methyl β-D-glucoside 6-phosphate ⇌ methanol + beta-D-glucose 6-phosphate(2-) in the intracellular. MNXR63976_i (EC 3.2.1.86), encoded by MetaCyc_GCMY_3356_MONOMER.
- H2O + 6-phosphonato-beta-D-glucosyl-(1->4)-D-glucose(2-) ⇌ beta-D-glucose + beta-D-glucose 6-phosphate(2-) in the intracellular. MNXR61839_i (EC 3.2.1.86), encoded by MetaCyc_GCMY_3356_MONOMER.
- beta-D-glucose + a 1,4-β-D-glucan ⇌ a 1,4-β-D-glucan in the intracellular. MNXR19791_i (EC 3.2.1.74), encoded by MetaCyc_GCMY_2641_MONOMER.
- H2O + neolinustatin ⇌ beta-D-glucose + lotaustralin in the intracellular. MNXR63104_i (EC 3.2.1.21), encoded by MetaCyc_GCMY_2641_MONOMER.
- H2O + cis-beta-D-glucosyl-2-hydroxycinnamate ⇌ beta-D-glucose + cis-2-coumarate in the intracellular. MNXR23025_i (EC 3.2.1.21), encoded by MetaCyc_GCMY_2641_MONOMER.
- 2 beta-D-glucose ⇌ beta-cellobiose + H2O in the intracellular. cellobiose glucohydrolase (EC 3.2.1.108, 3.2.1.21, 3.2.1.74), encoded by MetaCyc_GCMY_2641_MONOMER. KEGG R06092.
- H2O + (R)-4-hydroxymandelonitrile beta-D-glucoside ⇌ beta-D-glucose + hydrogen cyanide + 4-hydroxybenzaldehyde in the intracellular. MNXR63102_i (EC 3.2.1.21), encoded by MetaCyc_GCMY_2641_MONOMER.